Cardiolipin Biosynthesis CL(i-12:0/i-12:0/a-17:0/i-21:0) (SMP0051131, PW052039)

Organism: Homo sapiens
Category: Disease

Description:
Cardiolipin (CL) is an important component of the inner mitochondrial membrane where it constitutes about 20% of the total lipid composition. It is essential for the optimal function of numerous enzymes that are involved in mitochondrial energy metabolism. (Wikipedia) Cardiolipin biosynthesis occurs mainly in the mitochondria, but there also exists an alternative synthesis route for CDP-diacylglycerol that takes place in the endoplasmic reticulum. This second route may supplement this pathway. All membrane-localized enzymes are coloured dark green in the image. First, dihydroxyacetone phosphate (or glycerone phosphate) from glycolysis is used by the cytosolic enzyme glycerol-3-phosphate dehydrogenase [NAD(+)] to synthesize sn-glycerol 3-phosphate. Second, the mitochondrial outer membrane enzyme glycerol-3-phosphate acyltransferase esterifies an acyl-group to the sn-1 position of sn-glycerol 3-phosphate to form 1-acyl-sn-glycerol 3-phosphate (lysophosphatidic acid or LPA). Third, the enzyme 1-acyl-sn-glycerol-3-phosphate acyltransferase converts LPA into phosphatidic acid (PA or 1,2-diacyl-sn-glycerol 3-phosphate) by esterifying an acyl-group to the sn-2 position of the glycerol backbone. PA is then transferred to the inner mitochondrial membrane to continue cardiolipin synthesis. Fourth, magnesium-dependent phosphatidate cytidylyltransferase catalyzes the conversion of PA into CDP-diacylglycerol. Fifth, CDP-diacylglycerol--glycerol-3-phosphate 3-phosphatidyltransferase synthesizes phosphatidylglycerophosphate (PGP). Sixth, phosphatidylglycerophosphatase and protein-tyrosine phosphatase dephosphorylates PGP to form phosphatidylglycerol (PG). Last, cardiolipin synthase catalyzes the synthesis of cardiolipin by transferring a phosphatidyl group from a second CDP-diacylglycerol to PG. It requires a divalent metal cation cofactor. Newly synthesized cardiolipins undergo remodeling, a process carried out by the enzyme tafazzin. A mutated tafazzin gene disrupts this post-synthetic remodeling and causes Barth syndrome (BTHS), an X-linked human disease (PMID: 16973164). BTHS patients seem to lack acyl specificity and consequently, many potential cardiolipin species can exist (PMID: 16226238).

Reactions:
1. NADH + Dihydroxyacetone phosphate + Hydrogen Ion => NAD + Glycerol 3-phosphate; catalyst: Glycerol-3-phosphate dehydrogenase [NAD(+)], cytoplasmic (GPD1)
2. Isododecanoyl-CoA + Glycerol 3-phosphate => Coenzyme A + LPA(i-12:0/0:0); catalyst: Glycerol-3-phosphate acyltransferase 1, mitochondrial (GPAM)
3. LPA(i-12:0/0:0) + Isododecanoyl-CoA => Coenzyme A + PA(i-12:0/i-12:0); catalyst: 1-acyl-sn-glycerol-3-phosphate acyltransferase epsilon (AGPAT5)
4. PA(i-12:0/i-12:0) + Cytidine triphosphate => Pyrophosphate + CDP-DG(i-12:0/i-12:0); catalyst: Phosphatidate cytidylyltransferase 2 (CDS2); EC 2.7.7.41
5. CDP-DG(i-12:0/i-12:0) + Glycerol 3-phosphate => Cytidine monophosphate + PGP(i-12:0/i-12:0); catalyst: CDP-diacylglycerol--glycerol-3-phosphate 3-phosphatidyltransferase, mitochondrial (PGS1); EC 2.7.8.5
6. Water + PGP(i-12:0/i-12:0) => PG(i-12:0/i-12:0) + Phosphate; catalyst: Phosphatidylglycerophosphatase and protein-tyrosine phosphatase 1 (PTPMT1)
7. PG(i-12:0/i-12:0) + CDP-DG(a-17:0/i-21:0) => Cytidine monophosphate + CL(i-12:0/i-12:0/a-17:0/i-21:0); catalyst: Cardiolipin synthase (CRLS1)

Linked pathways:
Glycolysis via Dihydroxyacetone phosphate

Proteins:
Phosphatidate cytidylyltransferase 2 (CDS2, O95674); Cardiolipin synthase (CRLS1, Q9UJA2); CDP-diacylglycerol--glycerol-3-phosphate 3-phosphatidyltransferase, mitochondrial (PGS1, Q32NB8); Glycerol-3-phosphate acyltransferase 1, mitochondrial (GPAM, Q9HCL2); Glycerol-3-phosphate dehydrogenase [NAD(+)], cytoplasmic (GPD1, P21695); Phosphatidylglycerophosphatase and protein-tyrosine phosphatase 1 (PTPMT1, Q8WUK0); 1-acyl-sn-glycerol-3-phosphate acyltransferase epsilon (AGPAT5, Q9NUQ2)

Metabolites:
CDP-DG(a-17:0/i-21:0); CDP-DG(i-12:0/i-12:0); CL(i-12:0/i-12:0/a-17:0/i-21:0); Coenzyme A; Cytidine monophosphate; Cytidine triphosphate; Dihydroxyacetone phosphate; Glycerol 3-phosphate; Hydrogen Ion; Isododecanoyl-CoA; LPA(i-12:0/0:0); NAD; NADH; PA(i-12:0/i-12:0); PG(i-12:0/i-12:0); PGP(i-12:0/i-12:0); Phosphate; Pyrophosphate; Water

References:
PMID 16678169, PMID 21173190, PMID 22409430, PMID 18238778, PMID 16460752, PMID 24549054, PMID 7772607, PMID 14702039, PMID 17974005